Inorganic Ion Transport and Metabolism in an organism or community that the file does not name
Subsystem of CS_bin_20_pep (JianfengLiu1/Biohydrogen_GEMs_iMeta), a genome-scale metabolic model of an organism or community that the file does not name. It holds 14 reactions and 10 genes.
The model file names no subsystems; reactions are grouped by the subsystem or pathway that their identifiers have in BiGG, VMH, KEGG or MetaCyc, so a group may be only a fragment of its pathway.

1. Calcium / sodium antiporter (1:1) (CAt6pp)
   Calcium [cytosol] + Sodium [periplasm] <-> Calcium [periplasm] + Sodium [cytosol]
   Genes: CS_bin_20_GM000865
   Rhea 29255, 29256; MetaNetX MNXR96460

2. Copper (Cu+2) ABC transporter (periplasm) (CU2abcpp), EC 3.6.3.4
   ATP [cytosol] + Copper [cytosol] + H2O [cytosol] -> ADP [cytosol] + Copper [periplasm] + H+ [cytosol] + Phosphate [cytosol]
   Genes: CS_bin_20_GM001084
   Rhea 10376, 10377; MetaNetX MNXR96950

3. Dicitrate Fe(III) binding (spontaneous) (FE3DCITexs)
   2 Citrate + Iron (Fe3+) -> Fe(III)dicitrate  (extracellular space)
   Genes: none (spontaneous)

4. Hydrogen sulfide oxidation (H2SO)
   Hydrogen sulfide + 2 O2 -> 2 H+ + Sulfate  (cytosol)
   Genes: none (spontaneous)
   MetaNetX MNXR100493

5. Ammonia reversible transport (periplasm) (NH4tpp)
   Ammonium [periplasm] <-> Ammonium [cytosol]
   Genes: none (spontaneous)
   Rhea 28747, 28748; MetaNetX MNXR101950

6. O2 transport via diffusion (periplasm) (O2tpp)
   O2 [periplasm] <-> O2 [cytosol]
   Genes: none (spontaneous)
   MetaNetX MNXR102090

7. Phosphate reversible transport via symport (periplasm) (PIt2rpp)
   H+ [periplasm] + Phosphate [periplasm] -> H+ [cytosol] + Phosphate [cytosol]
   Genes: CS_bin_20_GM001448
   Rhea 29939, 29940; MetaNetX MNXR102872

8. Phosphate transport via ABC system (uptake, periplasm) (PIuabcpp), EC 3.6.3.27
   ATP [cytosol] + H2O [cytosol] + Phosphate [periplasm] -> ADP [cytosol] + H+ [cytosol] + 2 Phosphate [cytosol]
   Genes: CS_bin_20_GM000260
   Rhea 24440, 24441; MetaNetX MNXR102870

9. Zinc (Zn+2) ABC transporter, efflux (periplasm) (ZN2abcpp), EC 3.6.3.5
   ATP [cytosol] + H2O [cytosol] + Zinc [cytosol] -> ADP [cytosol] + H+ [cytosol] + Phosphate [cytosol] + Zinc [periplasm]
   Rhea 20621, 20622; MetaNetX MNXR105277

10. Potassium ABC transporter (periplasm) (Kabcpp), EC 3.6.3.10, 3.6.3.12
   ATP [cytosol] + H2O [cytosol] + Potassium [periplasm] -> ADP [cytosol] + H+ [cytosol] + Potassium [cytosol] + Phosphate [cytosol]
   Genes: CS_bin_20_GM000553
   Rhea 16777, 16778; MetaNetX MNXR100657

11. Potassium transport out via proton antiport (periplasm) (Kt3pp)
   H+ [periplasm] + Potassium [cytosol] -> H+ [cytosol] + Potassium [periplasm]
   Genes: CS_bin_20_GM001306 or CS_bin_20_GM001622
   Rhea 29467, 29468; MetaNetX MNXR100939

12. Potassium transport in via proton symport (periplasm) (Kt2pp)
   H+ [periplasm] + Potassium [periplasm] -> H+ [cytosol] + Potassium [cytosol]
   Genes: CS_bin_20_GM001617
   Rhea 28490, 28491; MetaNetX MNXR100951

13. Magnesium (Mg+2) transport in/out via proton antiport (periplasm) (MG2t3_2pp)
   2 H+ [periplasm] + Magnesium [cytosol] -> 2 H+ [cytosol] + Magnesium [periplasm]
   MetaNetX MNXR101508

14. Magnesium (Mg+2) ABC transporter (ubtake, periplasm) (MG2uabcpp), EC 3.6.3.2
   ATP [cytosol] + H2O [cytosol] + Magnesium [periplasm] -> ADP [cytosol] + H+ [cytosol] + Magnesium [cytosol] + Phosphate [cytosol]
   Genes: CS_bin_20_GM001006 or CS_bin_20_GM001298
   Rhea 10260, 10261; MetaNetX MNXR101505

Genes: CS_bin_20_GM000865, CS_bin_20_GM001084, CS_bin_20_GM000553, CS_bin_20_GM001617, CS_bin_20_GM001306, CS_bin_20_GM001622, CS_bin_20_GM001006, CS_bin_20_GM001298, CS_bin_20_GM001448, CS_bin_20_GM000260